EMBL GEMs Cutibacterium avidum 44067: 4 hydroxyphenylacetate catabolism
Organism: Cutibacterium avidum 44067
4 reactions and 1 gene.
The model file names no subsystems; reactions are grouped by the subsystem or pathway that their identifiers have in BiGG, VMH, KEGG or MetaCyc, so a group may be only a fragment of its pathway.

1. 3 4 dihydroxyphenylacetate 2 3 dioxygenase, EC 1.13.11.15
   O2 + 3-4-Dihydroxyphenylacetate => H+ + 2-Hydroxy-5-carboxymethylmuconate-Semialdehyde  (cytosol)

2. 5 carboxy 2 oxohept 3 enedioate decarboxylation
   H+ + 5-Carboxy-2-oxohept-3-enedioate => CO2 + 2-Hydroxyhepta-2-4-dienedioate  (cytosol)
   Genes: PALO_RS04270 [WP_015582554_1]

3. 2hh24dd hydratase
   H2O + 2-Hydroxyhepta-2-4-dienedioate => 4-Hydroxy-2-ketopimelate  (cytosol)

4. 4h2kpi Lyase, EC 4.1.2.52
   4-Hydroxy-2-ketopimelate => Pyruvate + Succinic semialdehyde  (cytosol)